AGORA2 Enterococcus faecium UAA944: Plant polysaccharide degradation
Organism: Enterococcus faecium UAA944
7 reactions and 3 genes.

1. arabinotriose arabinosidase, EC 3.2.1.55
   Arabinotriose + 2 Water -> 3 L-arabinose  (extracellular space)
   Genes: SKO_RS15565 or SKO_RS15590

2. a-galactosidase (melibiose), EC 3.2.1.22
   Water + Melibiose -> D-Galactose + D-glucose  (cytosol)
   Genes: SKO_RS09500

3. a-galactosidase (stachyose), EC 3.2.1.22
   Water + Stachyose <-> D-Galactose + Raffinose  (cytosol)
   Genes: SKO_RS09500

4. Raffinose galactohydrolase, EC 3.2.1.22
   Water + Raffinose -> D-Galactose + Sucrose  (cytosol)
   Genes: SKO_RS09500

5. Beta-2-1 fructan degradation, extracellular, EC 3.2.1.65
   2 Water + Kestose (2 fru, 1 glc inulin-type fructo-oligosaccharide) -> 2 D-Fructose + D-glucose  (extracellular space)

6. Beta-2-1 fructan degradation, extracellular, EC 3.2.1.65
   4 Water + Kestopentaose (4 fru, 1 glc inulin-type fructo-oligosaccharide) -> 4 D-Fructose + D-glucose  (extracellular space)

7. Beta-2-1 fructan degradation, extracellular, EC 3.2.1.65
   3 Water + Kestotetraose (3 fru, 1 glc inulin-type fructo-oligosaccharide) -> 3 D-Fructose + D-glucose  (extracellular space)

Genes: SKO_RS15565, SKO_RS15590, SKO_RS09500